Lactobacillus aviarius strain UMNLAv1 (Tjmoutinho/Lactobacillus): Porphyrin and chlorophyll metabolism
Organism: Ligilactobacillus aviarius
25 reactions and 1 gene.
The model file names no subsystems; reactions are grouped by the subsystem or pathway that their identifiers have in BiGG, VMH, KEGG or MetaCyc, so a group may be only a fragment of its pathway.

1. L-Glutamate:tRNA(Glu) ligase (AMP-forming), EC 6.1.1.17, 6.1.1.24
   ATP + L-Glutamate + tRNA-Glu => PPi + AMP + H+ + L-Glutamyl-tRNA-Glu  (cytosol)
   Genes: 1606__SBML_DOT5SBML_DOT__peg_._1266

2. protoheme ferro-lyase (protoporphyrin-forming), EC 4.99.1.1
   Heme + 2 H+ => Protoporphyrin + Fe2+  (cytosol)

3. Protoporphyrinogen-IX:oxygen oxidoreductase, EC 1.3.3.4
   6 H2O + 2 Protoporphyrin => 3 O2 + 2 ProtoporphyrinogenIX  (cytosol)

4. Coproporphyrinogen:oxygen oxidoreductase(decarboxylating), EC 1.3.3.3
   2 H2O + 2 CO2 + ProtoporphyrinogenIX => O2 + 2 H+ + CoproporphyrinogenIII  (cytosol)

5. Uroporphyrinogen-III carboxy-lyase, EC 4.1.1.37
   4 CO2 + CoproporphyrinogenIII => 4 H+ + UroporphyrinogenIII  (cytosol)

6. S-Adenosyl-L-methionine:uroporphyrin-III C-methyltransferase, EC 2.1.1.107
   2 S-Adenosyl-L-methionine + UroporphyrinogenIII => 2 S-Adenosyl-homocysteine + H+ + Precorrin 2  (cytosol)

7. precorrin-3B C17-methyltransferase, EC 2.1.1.131
   S-Adenosyl-homocysteine + Cobalt-precorrin 4 => S-Adenosyl-L-methionine + Cobalt-precorrin 3  (cytosol)

8. cobalt-precorrin-4 methyltransferase, EC 2.1.1.133
   S-Adenosyl-homocysteine + H+ + Cobalt-precorrin 5 => S-Adenosyl-L-methionine + Cobalt-precorrin 4  (cytosol)

9. S-Adenosyl-L-methionine:uroporphyrin-III C-methyltransferase, EC 1.3.1.76
   NAD + Precorrin 2 => NADH + 2 H+ + Sirohydrochlorin  (cytosol)

10. S-Adenosyl-L-methionine:uroporphyrin-III C-methyltransferase, EC 4.99.1.4
   Sirohydrochlorin + Fe2+ => 2 H+ + Siroheme  (cytosol)

11. ATP:cobinamide Cobeta-adenosyltransferase, EC 2.5.1.17
   ATP + H+ + Cobinamide => Triphosphate + Adenosyl cobinamide  (cytosol)

12. ATP:cob(I)yrinic acid-a,c-diamide Cobeta-adenosyltransferase, EC 2.5.1.17
   Triphosphate + Adenosyl cobyrinate diamide => ATP + H+ + Cob(I)yrinate diamide  (cytosol)

13. Adenosyl cobinamide kinase, EC 2.7.1.156
   ATP + Adenosyl cobinamide => ADP + H+ + Adenosyl cobinamide phosphate  (cytosol)

14. Adenosyl cobinamide phosphate guanyltransferase, EC 2.7.7.62
   GTP + Adenosyl cobinamide phosphate => PPi + H+ + Adenosylcobinamide-GDP  (cytosol)

15. Adenosylcobalamin 5'-phosphate synthase, EC 2.7.8.26
   alpha-Ribazole + Adenosylcobinamide-GDP => H+ + GMP + Calomide  (cytosol)

16. adenosylcobyric acid:(R)-1-aminopropan-2-yl phosphate ligase, EC 6.3.1.10
   ADP + Phosphate + H+ + Adenosyl cobinamide phosphate => ATP + (R)-1-Aminopropan-2-yl phosphate + Adenosylcobyric acid  (cytosol)

17. L-threonine-O-3-phosphate carboxy-lyase, EC 4.1.1.81
   CO2 + (R)-1-Aminopropan-2-yl phosphate => H+ + L-Threonine phosphate  (cytosol)

18. adenosylcobyric acid synthase (glutamine-hydrolysing), EC 6.3.5.10
   4 ADP + 4 Phosphate + 4 L-Glutamate + 4 H+ + Adenosylcobyric acid => 4 H2O + 4 ATP + 4 L-Glutamine + Adenosyl cobyrinate diamide  (cytosol)

19. precorrin-6A reductase, EC 1.3.1.54
   NADP + Cobalt-precorrin 6B => NADPH + H+ + Cobalt-precorrin 6  (cytosol)

20. Nicotinate-nucleotide:dimethylbenzimidazole phospho-D-ribosyltransferase, EC 2.4.2.21
   Nicotinate ribonucleotide + Dimethylbenzimidazole => H+ + Niacin + alpha-Ribazole 5'-phosphate  (cytosol)

21. alpha-ribazole 5-phosphate phosphatase, EC 3.1.3.73
   H2O + alpha-Ribazole 5'-phosphate => Phosphate + alpha-Ribazole  (cytosol)

22. Fe(II):oxygen oxidoreductase, EC 1.16.3.1
   2 H2O + 4 fe3 => O2 + 4 H+ + 4 Fe2+  (cytosol)

23. sirohydrochlorin cobalt-lyase, EC 4.99.1.3
   2 H+ + Cobalt-precorrin 2 => Co2+ + Sirohydrochlorin  (cytosol)

24. cobyrinate:L-glutamine amido-ligase (ADP-forming), EC 6.3.5.11
   2 ADP + 2 Phosphate + 2 L-Glutamate + 2 H+ + Cob(II)yrinate diamide => 2 H2O + 2 ATP + 2 L-Glutamine + Cobyrinate  (cytosol)

25. precorrin-8X methylmutase, EC 5.4.1.2, 5.4.99.60
   Cobyrinate => 2 H+ + Cobalt-precorrin 8  (cytosol)